starch degradation III in an organism or community that the file does not name
Subsystem of Andres (Talon-Jost/SynCom), a genome-scale metabolic model of an organism or community that the file does not name. It holds 8 reactions and 2 genes.

- Ribose 1-phosphate <=> ribose-5-phosphate in the cytosol. D-Ribose 1,5-phosphomutase (EC 5.4.2.2, 2.7.5.1), encoded by gnl_DSMZ_unitig_0_quiver_consensus_6865532_6866815. MetaNetX MNXR106810.
- alpha-D-Hexose 1-phosphate <=> alpha-D-Hexose 6-phosphate in the cytosol. alpha-D-Hexose 1-phosphate 1,6-phosphomutase (EC 5.4.2.2, 2.7.5.1), encoded by gnl_DSMZ_unitig_0_quiver_consensus_6865532_6866815. KEGG R03319; MetaNetX MNXR108091.
- Phosphate + Starch => Glucose-1-phosphate + Amylose in the cytosol. 1,4-alpha-D-Glucan:orthophosphate alpha-D-glucosyltransferase (EC 2.4.1.1), encoded by gnl_DSMZ_unitig_0_quiver_consensus_463239_465650.
- Glucose-1-phosphate <=> D-glucose-6-phosphate in the cytosol. alpha-D-Glucose 1-phosphate 1,6-phosphomutase (EC 5.4.2.2, 2.7.5.1), encoded by gnl_DSMZ_unitig_0_quiver_consensus_6865532_6866815. KEGG R08639; MetaNetX MNXR102548.
- Phosphate + branching glycogen <=> Glucose-1-phosphate + glycogen(n-1)branch in the cytosol. glycogen phosphorylase (EC 2.4.1.1), encoded by gnl_DSMZ_unitig_0_quiver_consensus_463239_465650.
- Glucose-1-phosphate <=> beta-D-Glucose 6-phosphate in the cytosol. alpha-D-glucose 1,6-phosphomutase (EC 5.4.2.2, 2.7.5.1), encoded by gnl_DSMZ_unitig_0_quiver_consensus_6865532_6866815.
- Ribose 1-phosphate <=> alpha-D-Ribose 5-phosphate in the cytosol. D-Ribose 1,5-phosphomutase (EC 5.4.2.2, 2.7.5.1), encoded by gnl_DSMZ_unitig_0_quiver_consensus_6865532_6866815.
- Phosphate + Dextrin => Glucose-1-phosphate + Amylose in the cytosol. R06185 (EC 2.4.1.1), encoded by gnl_DSMZ_unitig_0_quiver_consensus_463239_465650.